Generic genome-scale metabolic model of Homo sapiens (QuantitativeBiology/ai-hackathon-humangem): Butanoate metabolism
Organism: Homo sapiens
12 reactions and 16 genes.

- AKG + H+ + NADH -> NAD+ + (R)-2-hydroxyglutarate in the cytosol. phosphoglycerate dehydrogenase ((R)-2-hydroxyglutarate) (EC 1.1.1.399), encoded by PHGDH. PMID 25406093.
- acetoacetate + ATP + CoA -> acetoacetyl-CoA + AMP + PPi in the cytosol. Acetoacetate:CoA ligase (AMP-forming) (EC 6.2.1.16), encoded by AACS. PMID 4073493.
- acetoacetyl-CoA + CoA <-> 2 acetyl-CoA in the cytosol. acetyl-CoA:acetyl-CoA C-acetyltransferase (EC 2.3.1.9), encoded by ACAT2. PMID 10064897, 10806397, 1121274, 11330060, 15733928, 1679347, 16927236, 17236799, 1735445, 1979337, 3194209, 6131897, 6378901, 7911016, 8241273.
- butyryl-CoA + FAD -> crotonyl-CoA + FADH2 in the mitochondria. butanoyl-CoA:electron-transfer flavoprotein 2,3-oxidoreductase (EC 1.3.8.7), encoded by ACADS or ACADSB. PMID 13295225, 3597357.
- (R)-3-hydroxybutanoyl-CoA <-> crotonyl-CoA + H2O in the mitochondria. (3R)-3-hydroxybutanoyl-CoA hydro-lyase (EC 4.2.1.55), encoded by ECHDC2.
- (R)-3-hydroxybutanoate + NAD+ <-> acetoacetate + H+ + NADH in the mitochondria. (R)-3-Hydroxybutanoate:NAD+ oxidoreductase (EC 1.1.1.30), encoded by BDH1 or BDH2. PMID 1639787, 3355176, 3705199, 475768, 719045, 7686368, 8608144, 8679568.
- acetoacetyl-CoA + acetyl-CoA + H2O -> CoA + H+ + HMG-CoA in the peroxisome. hydroxymethylglutaryl-CoA synthase (acetoacetyl-CoA) (EC 2.3.3.10), no gene assigned. PMID 11087424, 11108725, 1358203, 7893153.
- 2-hydroxybutyrate + NAD+ <-> 2-oxobutyrate + H+ + NADH in the cytosol. 2-hydroxybutyrate:NAD+ oxidoreductase (EC 1.1.1.27), encoded by LDHA or LDHB or LDHC or LDHAL6A. PMID 26014429, 26059096.
- FAD + (R)-2-hydroxyglutarate -> AKG + FADH2 in the mitochondria. (R)-2-hydroxyglutarate:FAD oxidoreductase (D2HGDH) (EC 1.1.99.39), encoded by D2HGDH. PMID 15070399, 16037974, 31349060, 33431826.
- AKG + H+ + NADH -> NAD+ + (S)-2-hydroxyglutarate in the mitochondria. 2-oxoglutarate reductase ((S)-2-hydroxyglutarate-forming), mitochondrial, encoded by MDH2. PMID 17603759, 26212716, 27510037, 28263965, 42162436.
- ubiquinone + (S)-2-hydroxyglutarate -> AKG + ubiquinol in the mitochondria. (S)-2-hydroxyglutarate:ubiquinone oxidoreductase (EC 1.1.99.2), encoded by L2HGDH. PMID 15548604, 16005139, 17603759, 42203459, 42162436. Electron acceptor written as ubiquinone (shown in vitro for Drosophila L2HGDH, PMID:42203459); in human cells L2HGDH also works with a fully reduced CoQ pool (PMID:42162436), so the physiological acceptor may be another or several.
- AKG + H+ + NADH -> NAD+ + (S)-2-hydroxyglutarate in the cytosol. 2-oxoglutarate reductase ((S)-2-hydroxyglutarate-forming), cytosolic, encoded by LDHA or MDH1. PMID 26212717, 28263965, 27510037, 34012073, 17603759.

Genes: L2HGDH, PHGDH, ACAT2, AACS, ACADS, ACADSB, BDH1, BDH2, LDHA, LDHB, LDHC, LDHAL6A, ECHDC2, D2HGDH, MDH2, MDH1